Cardiolipin Biosynthesis CL(a-13:0/19:0/i-19:0/21:0) (SMP0327910)

Organism: Mus musculus
Category: Metabolite Pathway / Metabolic

Description
Cardiolipin (CL) is an important component of the inner mitochondrial membrane where it constitutes about 20% of the total lipid composition. It is essential for the optimal function of numerous enzymes that are involved in mitochondrial energy metabolism (Wikipedia). Cardiolipin biosynthesis occurs mainly in the mitochondria, but there also exists an alternative synthesis route for CDP-diacylglycerol that takes place in the endoplasmic reticulum. This second route may supplement this pathway. All membrane-localized enzymes are coloured dark green in the image. First, dihydroxyacetone phosphate (or glycerone phosphate) from glycolysis is used by the cytosolic enzyme glycerol-3-phosphate dehydrogenase [NAD(+)] to synthesize sn-glycerol 3-phosphate. Second, the mitochondrial outer membrane enzyme glycerol-3-phosphate acyltransferase esterifies an acyl-group to the sn-1 position of sn-glycerol 3-phosphate to form 1-acyl-sn-glycerol 3-phosphate (lysophosphatidic acid or LPA). Third, the enzyme 1-acyl-sn-glycerol-3-phosphate acyltransferase converts LPA into phosphatidic acid (PA or 1,2-diacyl-sn-glycerol 3-phosphate) by esterifying an acyl-group to the sn-2 position of the glycerol backbone. PA is then transferred to the inner mitochondrial membrane to continue cardiolipin synthesis. Fourth, magnesium-dependent phosphatidate cytidylyltransferase catalyzes the conversion of PA into CDP-diacylglycerol. Fifth, CDP-diacylglycerol--glycerol-3-phosphate 3-phosphatidyltransferase synthesizes phosphatidylglycerophosphate (PGP). Sixth, phosphatidylglycerophosphatase and protein-tyrosine phosphatase dephosphorylates PGP to form phosphatidylglycerol (PG). Last, cardiolipin synthase catalyzes the synthesis of cardiolipin by transferring a phosphatidyl group from a second CDP-diacylglycerol to PG. It requires a divalent metal cation cofactor.

Proteins
Glycerol-3-phosphate dehydrogenase [NAD(+)], cytoplasmic (Gpd1, P13707); Glycerol-3-phosphate dehydrogenase [NAD(+)], cytoplasmic (Gpd1, Q5DTS5); 1-Acyl-sn-glycerol-3-phosphate acyltransferase epsilon (Agpat5, Q9D1E8); 1-acyl-sn-glycerol-3-phosphate acyltransferase epsilon (Agpat5, Q8CGN6); Phosphatidate cytidylyltransferase 2 (Cds2, Q99L43); Phosphatidate cytidylyltransferase 2 (Cds2, Q6NSU1); CDP-diacylglycerol--glycerol-3-phosphate 3-phosphatidyltransferase, mitochondrial (Pgs1, Q8BHF7); CDP-diacylglycerol--glycerol-3-phosphate 3-phosphatidyltransferase, mitochondrial (Pgs1, Q8R4R7); Phosphatidylglycerophosphatase and protein-tyrosine phosphatase 1 (Ptpmt1, Q66GT5); Phosphatidylglycerophosphatase and protein-tyrosine phosphatase 1 (Ptpmt1, Q9D622); Glycerol-3-phosphate acyltransferase; Cardiolipin synthase

Genes in the diagram
Gpam, Crls1

Metabolites
Anteisotridecanoyl-CoA; Coenzyme A; Cytidine monophosphate; Cytidine triphosphate; Dihydroxyacetone phosphate; Glycerol 3-phosphate; Hydrogen Ion; LysoPA(a-13:0/0:0); NAD; NADH; Nonadecanoyl-CoA; PG(16:0/16:0); Phosphate; Pyrophosphate; Water

Reactions among these elements
1. Dihydroxyacetone phosphate + NADH => Glycerol 3-phosphate + NAD; catalyst: Glycerol-3-phosphate dehydrogenase [NAD(+)], cytoplasmic (Gpd1)
2. Anteisotridecanoyl-CoA + Glycerol 3-phosphate => Coenzyme A + LysoPA(a-13:0/0:0); catalyst: Glycerol-3-phosphate acyltransferase

References
PMID 3027100, PMID 3755721, PMID 3015943, PMID 1721057, PMID 16682971, PMID 16141072